A KEGG organism pathway
Organism: Flavobacterium panici (Prokaryotes > Bacteria > Bacteroidota > Flavobacterium) (part 1 of 7)
Derived from the reference map by orthology, which does not show that the pathway is active here.

## Reaction sequence 1
(1) Acetyl-[acyl-carrier protein] + Malonyl-[acyl-carrier protein] <=> Acetoacetyl-[acp]. Acetyl-[acyl-carrier protein] + Malonyl-[acyl-carrier protein] <=> Acetoacetyl-[acp] + CO2 + Acyl-carrier protein (R04355, EC 2.3.1.179, 2.3.1.41). Catalysed by 3-oxoacyl-[acyl-carrier-protein] synthase I: NLJ00_05845, NLJ00_05865, NLJ00_05925; 3-oxoacyl-[acyl-carrier-protein] synthase II: fabF (NLJ00_06155), fabF (NLJ00_21215).
(2) Acetoacetyl-[acp] <=> (3R)-3-Hydroxybutanoyl-[acyl-carrier protein]. (3R)-3-Hydroxybutanoyl-[acyl-carrier protein] + NADP+ <=> Acetoacetyl-[acp] + NADPH + H+ (R04533, EC 1.1.1.100). Catalysed by 3-oxoacyl-[acyl-carrier protein] reductase: NLJ00_00960, NLJ00_00970, NLJ00_02660, fabG (NLJ00_05930), NLJ00_17500, NLJ00_17765, fabG (NLJ00_18255), NLJ00_23990.
(3) (3R)-3-Hydroxybutanoyl-[acyl-carrier protein] <=> But-2-enoyl-[acyl-carrier protein]. (3R)-3-Hydroxybutanoyl-[acyl-carrier protein] <=> But-2-enoyl-[acyl-carrier protein] + H2O (R04428, EC 4.2.1.59). Catalysed by 3-hydroxyacyl-[acyl-carrier-protein] dehydratase: NLJ00_05810; UDP-3-O-[3-hydroxymyristoyl] N-acetylglucosamine deacetylase / 3-hydroxyacyl-[acyl-carrier-protein] dehydratase: NLJ00_18165.
(4) But-2-enoyl-[acyl-carrier protein] <=> Butyryl-[acp]. Butyryl-[acp] + NAD+ <=> But-2-enoyl-[acyl-carrier protein] + NADH + H+ (R04429, EC 1.3.1.9). Catalysed by enoyl-[acyl-carrier protein] reductase / trans-2-enoyl-CoA reductase (NAD+): NLJ00_15620; enoyl-[acyl-carrier protein] reductase II: NLJ00_12840.
(5) Butyryl-[acp] + Malonyl-[acyl-carrier protein] <=> 3-Oxohexanoyl-[acp]. Butyryl-[acp] + Malonyl-[acyl-carrier protein] <=> 3-Oxohexanoyl-[acp] + CO2 + Acyl-carrier protein (R04952, EC 2.3.1.179, 2.3.1.41). Catalysed by 3-oxoacyl-[acyl-carrier-protein] synthase I: NLJ00_05845, NLJ00_05865, NLJ00_05925; 3-oxoacyl-[acyl-carrier-protein] synthase II: fabF.
(6) 3-Oxohexanoyl-[acp] <=> (3R)-3-Hydroxyhexanoyl-[acyl-carrier protein]. (3R)-3-Hydroxyhexanoyl-[acyl-carrier protein] + NADP+ <=> 3-Oxohexanoyl-[acp] + NADPH + H+ (R04953, EC 1.1.1.100). Catalysed by 3-oxoacyl-[acyl-carrier protein] reductase: NLJ00_00960, NLJ00_00970, NLJ00_02660, fabG, NLJ00_17500, NLJ00_17765, NLJ00_23990.
(7) (3R)-3-Hydroxyhexanoyl-[acyl-carrier protein] <=> trans-Hex-2-enoyl-[acp]. (3R)-3-Hydroxyhexanoyl-[acyl-carrier protein] <=> trans-Hex-2-enoyl-[acp] + H2O (R04954, EC 4.2.1.59). Catalysed by 3-hydroxyacyl-[acyl-carrier-protein] dehydratase: NLJ00_05810; UDP-3-O-[3-hydroxymyristoyl] N-acetylglucosamine deacetylase / 3-hydroxyacyl-[acyl-carrier-protein] dehydratase: NLJ00_18165.
(8) trans-Hex-2-enoyl-[acp] <=> Hexanoyl-[acp]. Hexanoyl-[acp] + NAD+ <=> trans-Hex-2-enoyl-[acp] + NADH + H+ (R04955, EC 1.3.1.9). Catalysed by enoyl-[acyl-carrier protein] reductase / trans-2-enoyl-CoA reductase (NAD+): NLJ00_15620; enoyl-[acyl-carrier protein] reductase II: NLJ00_12840.
(9) Hexanoyl-[acp] + Malonyl-[acyl-carrier protein] <=> 3-Oxooctanoyl-[acp]. Hexanoyl-[acp] + Malonyl-[acyl-carrier protein] <=> 3-Oxooctanoyl-[acp] + CO2 + Acyl-carrier protein (R04957, EC 2.3.1.179, 2.3.1.41). Catalysed by 3-oxoacyl-[acyl-carrier-protein] synthase I: NLJ00_05845, NLJ00_05865, NLJ00_05925; 3-oxoacyl-[acyl-carrier-protein] synthase II: fabF.
(10) 3-Oxooctanoyl-[acp] <=> (3R)-3-Hydroxyoctanoyl-[acyl-carrier protein]. (3R)-3-Hydroxyoctanoyl-[acyl-carrier protein] + NADP+ <=> 3-Oxooctanoyl-[acp] + NADPH + H+ (R04536, EC 1.1.1.100). Catalysed by 3-oxoacyl-[acyl-carrier protein] reductase: NLJ00_00960, NLJ00_00970, NLJ00_02660, fabG, NLJ00_17500, NLJ00_17765, NLJ00_23990.
(11) (3R)-3-Hydroxyoctanoyl-[acyl-carrier protein] <=> trans-Oct-2-enoyl-[acp]. (3R)-3-Hydroxyoctanoyl-[acyl-carrier protein] <=> trans-Oct-2-enoyl-[acp] + H2O (R04537, EC 4.2.1.59). Catalysed by 3-hydroxyacyl-[acyl-carrier-protein] dehydratase: NLJ00_05810; UDP-3-O-[3-hydroxymyristoyl] N-acetylglucosamine deacetylase / 3-hydroxyacyl-[acyl-carrier-protein] dehydratase: NLJ00_18165.
(12) trans-Oct-2-enoyl-[acp] <=> Octanoyl-[acp]. Octanoyl-[acp] + NAD+ <=> trans-Oct-2-enoyl-[acp] + NADH + H+ (R04958, EC 1.3.1.9). Catalysed by enoyl-[acyl-carrier protein] reductase / trans-2-enoyl-CoA reductase (NAD+): NLJ00_15620; enoyl-[acyl-carrier protein] reductase II: NLJ00_12840.
(13) Octanoyl-[acp] + Malonyl-[acyl-carrier protein] <=> 3-Oxodecanoyl-[acp]. Octanoyl-[acp] + Malonyl-[acyl-carrier protein] <=> 3-Oxodecanoyl-[acp] + CO2 + Acyl-carrier protein (R04960, EC 2.3.1.179, 2.3.1.41). Catalysed by 3-oxoacyl-[acyl-carrier-protein] synthase I: NLJ00_05845, NLJ00_05865, NLJ00_05925; 3-oxoacyl-[acyl-carrier-protein] synthase II: fabF.
(14) 3-Oxodecanoyl-[acp] <=> (3R)-3-Hydroxydecanoyl-[acyl-carrier protein]. (3R)-3-Hydroxydecanoyl-[acyl-carrier protein] + NADP+ <=> 3-Oxodecanoyl-[acp] + NADPH (R04534, EC 1.1.1.100). Catalysed by 3-oxoacyl-[acyl-carrier protein] reductase: NLJ00_00960, NLJ00_00970, NLJ00_02660, fabG, NLJ00_17500, NLJ00_17765, NLJ00_23990.
(15) (3R)-3-Hydroxydecanoyl-[acyl-carrier protein] <=> trans-Dec-2-enoyl-[acp]. (3R)-3-Hydroxydecanoyl-[acyl-carrier protein] <=> trans-Dec-2-enoyl-[acp] + H2O (R04535, EC 4.2.1.59). Catalysed by 3-hydroxyacyl-[acyl-carrier-protein] dehydratase: NLJ00_05810; UDP-3-O-[3-hydroxymyristoyl] N-acetylglucosamine deacetylase / 3-hydroxyacyl-[acyl-carrier-protein] dehydratase: NLJ00_18165.
(16) trans-Dec-2-enoyl-[acp] <=> Decanoyl-[acp]. Decanoyl-[acp] + NAD+ <=> trans-Dec-2-enoyl-[acp] + NADH + H+ (R04961, EC 1.3.1.9). Catalysed by enoyl-[acyl-carrier protein] reductase / trans-2-enoyl-CoA reductase (NAD+): NLJ00_15620; enoyl-[acyl-carrier protein] reductase II: NLJ00_12840.
(17) Decanoyl-[acp] + Malonyl-[acyl-carrier protein] <=> 3-Oxododecanoyl-[acp]. Decanoyl-[acp] + Malonyl-[acyl-carrier protein] <=> 3-Oxododecanoyl-[acp] + CO2 + Acyl-carrier protein (R04963, EC 2.3.1.179, 2.3.1.41). Catalysed by 3-oxoacyl-[acyl-carrier-protein] synthase I: NLJ00_05845, NLJ00_05865, NLJ00_05925; 3-oxoacyl-[acyl-carrier-protein] synthase II: fabF.
(18) 3-Oxododecanoyl-[acp] <=> (3R)-3-Hydroxydodecanoyl-[acyl-carrier protein]. (3R)-3-Hydroxydodecanoyl-[acyl-carrier protein] + NADP+ <=> 3-Oxododecanoyl-[acp] + NADPH + H+ (R04964, EC 1.1.1.100). Catalysed by 3-oxoacyl-[acyl-carrier protein] reductase: NLJ00_00960, NLJ00_00970, NLJ00_02660, fabG, NLJ00_17500, NLJ00_17765, NLJ00_23990.
(19) (3R)-3-Hydroxydodecanoyl-[acyl-carrier protein] <=> trans-Dodec-2-enoyl-[acp]. (3R)-3-Hydroxydodecanoyl-[acyl-carrier protein] <=> trans-Dodec-2-enoyl-[acp] + H2O (R04965, EC 4.2.1.59). Catalysed by 3-hydroxyacyl-[acyl-carrier-protein] dehydratase: NLJ00_05810; UDP-3-O-[3-hydroxymyristoyl] N-acetylglucosamine deacetylase / 3-hydroxyacyl-[acyl-carrier-protein] dehydratase: NLJ00_18165.
(20) trans-Dodec-2-enoyl-[acp] <=> Dodecanoyl-[acyl-carrier protein]. Dodecanoyl-[acyl-carrier protein] + NAD+ <=> trans-Dodec-2-enoyl-[acp] + NADH + H+ (R04724, EC 1.3.1.9). Catalysed by enoyl-[acyl-carrier protein] reductase / trans-2-enoyl-CoA reductase (NAD+): NLJ00_15620; enoyl-[acyl-carrier protein] reductase II: NLJ00_12840.
(21) Dodecanoyl-[acyl-carrier protein] + Malonyl-[acyl-carrier protein] <=> 3-Oxotetradecanoyl-[acp]. Dodecanoyl-[acyl-carrier protein] + Malonyl-[acyl-carrier protein] <=> 3-Oxotetradecanoyl-[acp] + CO2 + Acyl-carrier protein (R04726, EC 2.3.1.179, 2.3.1.41). Catalysed by 3-oxoacyl-[acyl-carrier-protein] synthase I: NLJ00_05845, NLJ00_05865, NLJ00_05925; 3-oxoacyl-[acyl-carrier-protein] synthase II: fabF.
(22) 3-Oxotetradecanoyl-[acp] <=> (3R)-3-Hydroxytetradecanoyl-[acyl-carrier protein]. (3R)-3-Hydroxytetradecanoyl-[acyl-carrier protein] + NADP+ <=> 3-Oxotetradecanoyl-[acp] + NADPH + H+ (R04566, EC 1.1.1.100). Catalysed by 3-oxoacyl-[acyl-carrier protein] reductase: NLJ00_00960, NLJ00_00970, NLJ00_02660, fabG, NLJ00_17500, NLJ00_17765, NLJ00_23990.
(23) (3R)-3-Hydroxytetradecanoyl-[acyl-carrier protein] <=> trans-Tetradec-2-enoyl-[acp]. (3R)-3-Hydroxytetradecanoyl-[acyl-carrier protein] <=> trans-Tetradec-2-enoyl-[acp] + H2O (R04568, EC 4.2.1.59). Catalysed by 3-hydroxyacyl-[acyl-carrier-protein] dehydratase: NLJ00_05810; UDP-3-O-[3-hydroxymyristoyl] N-acetylglucosamine deacetylase / 3-hydroxyacyl-[acyl-carrier-protein] dehydratase: NLJ00_18165.
(24) trans-Tetradec-2-enoyl-[acp] <=> Tetradecanoyl-[acp]. Tetradecanoyl-[acp] + NAD+ <=> trans-Tetradec-2-enoyl-[acp] + NADH + H+ (R04966, EC 1.3.1.9). Catalysed by enoyl-[acyl-carrier protein] reductase / trans-2-enoyl-CoA reductase (NAD+): NLJ00_15620; enoyl-[acyl-carrier protein] reductase II: NLJ00_12840.
(25) Tetradecanoyl-[acp] + Malonyl-[acyl-carrier protein] <=> 3-Oxohexadecanoyl-[acp]. Tetradecanoyl-[acp] + Malonyl-[acyl-carrier protein] <=> 3-Oxohexadecanoyl-[acp] + CO2 + Acyl-carrier protein (R04968, EC 2.3.1.179, 2.3.1.41). Catalysed by 3-oxoacyl-[acyl-carrier-protein] synthase I: NLJ00_05845, NLJ00_05865, NLJ00_05925; 3-oxoacyl-[acyl-carrier-protein] synthase II: fabF.
(26) 3-Oxohexadecanoyl-[acp] <=> (3R)-3-Hydroxypalmitoyl-[acyl-carrier protein]. (3R)-3-Hydroxypalmitoyl-[acyl-carrier protein] + NADP+ <=> 3-Oxohexadecanoyl-[acp] + NADPH + H+ (R04543, EC 1.1.1.100). Catalysed by 3-oxoacyl-[acyl-carrier protein] reductase: NLJ00_00960, NLJ00_00970, NLJ00_02660, fabG, NLJ00_17500, NLJ00_17765, NLJ00_23990.
(27) (3R)-3-Hydroxypalmitoyl-[acyl-carrier protein] <=> trans-Hexadec-2-enoyl-[acp]. (3R)-3-Hydroxypalmitoyl-[acyl-carrier protein] <=> trans-Hexadec-2-enoyl-[acp] + H2O (R04544, EC 4.2.1.59). Catalysed by 3-hydroxyacyl-[acyl-carrier-protein] dehydratase: NLJ00_05810; UDP-3-O-[3-hydroxymyristoyl] N-acetylglucosamine deacetylase / 3-hydroxyacyl-[acyl-carrier-protein] dehydratase: NLJ00_18165.
(28) trans-Hexadec-2-enoyl-[acp] <=> Hexadecanoyl-[acp]. Hexadecanoyl-[acp] + NAD+ <=> trans-Hexadec-2-enoyl-[acp] + NADH + H+ (R04969, EC 1.3.1.9). Catalysed by enoyl-[acyl-carrier protein] reductase / trans-2-enoyl-CoA reductase (NAD+): NLJ00_15620; enoyl-[acyl-carrier protein] reductase II: NLJ00_12840.

## Reaction sequence 2
(1) Acetyl-CoA + Oxaloacetate <=> Citrate. Citrate + CoA <=> Acetyl-CoA + H2O + Oxaloacetate (R00351, EC 2.3.3.1). Catalysed by citrate synthase: NLJ00_02085.
(2) Citrate <=> Isocitrate. Citrate <=> cis-Aconitate + H2O (R01325, EC 4.2.1.3). Catalysed by aconitate hydratase: NLJ00_10640; aconitate hydratase 2 / 2-methylisocitrate dehydratase: NLJ00_10635. Then: Isocitrate <=> cis-Aconitate + H2O (R01900, EC 4.2.1.3). Catalysed by aconitate hydratase: NLJ00_10640; aconitate hydratase 2 / 2-methylisocitrate dehydratase: NLJ00_10635. Alternatively: Citrate <=> Isocitrate (R01324, EC 4.2.1.3). Catalysed by aconitate hydratase: NLJ00_10640; aconitate hydratase 2 / 2-methylisocitrate dehydratase: NLJ00_10635.
(3) Isocitrate <=> 2-Oxoglutarate. Isocitrate + NADP+ <=> Oxalosuccinate + NADPH + H+ (R01899, EC 1.1.1.42). Catalysed by isocitrate dehydrogenase: NLJ00_11805. Then: Oxalosuccinate <=> 2-Oxoglutarate + CO2 (R00268, EC 1.1.1.42). Catalysed by isocitrate dehydrogenase: NLJ00_11805. Alternatively: Isocitrate + NADP+ <=> 2-Oxoglutarate + CO2 + NADPH + H+ (R00267, EC 1.1.1.42). Catalysed by isocitrate dehydrogenase: NLJ00_11805.
(4) 2-Oxoglutarate + Enzyme N6-(lipoyl)lysine => [Dihydrolipoyllysine-residue succinyltransferase] S-succinyldihydrolipoyllysine. 2-Oxoglutarate + Thiamin diphosphate <=> 3-Carboxy-1-hydroxypropyl-ThPP + CO2 (R00621, EC 1.2.4.2). Catalysed by 2-oxoglutarate dehydrogenase E1 component: NLJ00_06660. Then: 3-Carboxy-1-hydroxypropyl-ThPP + Enzyme N6-(lipoyl)lysine <=> [Dihydrolipoyllysine-residue succinyltransferase] S-succinyldihydrolipoyllysine + Thiamin diphosphate (R03316, EC 1.2.4.2). Catalysed by 2-oxoglutarate dehydrogenase E1 component: NLJ00_06660. Alternatively: 2-Oxoglutarate + Enzyme N6-(lipoyl)lysine <=> [Dihydrolipoyllysine-residue succinyltransferase] S-succinyldihydrolipoyllysine + CO2 (R01700, EC 1.2.4.2). Catalysed by 2-oxoglutarate dehydrogenase E1 component: NLJ00_06660.
(5) [Dihydrolipoyllysine-residue succinyltransferase] S-succinyldihydrolipoyllysine => Succinyl-CoA + Enzyme N6-(dihydrolipoyl)lysine. Succinyl-CoA + Enzyme N6-(dihydrolipoyl)lysine <=> CoA + [Dihydrolipoyllysine-residue succinyltransferase] S-succinyldihydrolipoyllysine (R02570, EC 2.3.1.61). Catalysed by 2-oxoglutarate dehydrogenase E2 component (dihydrolipoamide succinyltransferase): odhB (NLJ00_06655), NLJ00_24605.
(6) Enzyme N6-(dihydrolipoyl)lysine <=> Enzyme N6-(lipoyl)lysine. Enzyme N6-(dihydrolipoyl)lysine + NAD+ <=> Enzyme N6-(lipoyl)lysine + NADH + H+ (R07618, EC 1.8.1.4). Catalysed by dihydrolipoyl dehydrogenase: lpdA (NLJ00_11550), lpdA (NLJ00_16015), lpdA (NLJ00_22895).
(7) Succinyl-CoA <=> Succinate. ATP + Succinate + CoA <=> ADP + Orthophosphate + Succinyl-CoA (R00405, EC 6.2.1.5). Catalysed by succinyl-CoA synthetase alpha subunit: sucD (NLJ00_18190); succinyl-CoA synthetase beta subunit: sucC (NLJ00_11720).
(8) Succinate <=> Fumarate. Quinone + Succinate <=> Hydroquinone + Fumarate (R02164, EC 1.3.5.1). Catalysed by succinate dehydrogenase flavoprotein subunit: NLJ00_03765; succinate dehydrogenase iron-sulfur subunit: NLJ00_03760; succinate dehydrogenase cytochrome b subunit: NLJ00_03770.
(9) Fumarate <=> (S)-Malate. (S)-Malate <=> Fumarate + H2O (R01082, EC 4.2.1.2). Catalysed by fumarate hydratase, class I: NLJ00_04880; fumarate hydratase, class II: fumC (NLJ00_23490).
(10) (S)-Malate <=> Oxaloacetate. (S)-Malate + NAD+ <=> Oxaloacetate + NADH + H+ (R00342, EC 1.1.1.37). Catalysed by malate dehydrogenase: mdh (NLJ00_12180). Alternatively: (S)-Malate + Quinone <=> Oxaloacetate + Hydroquinone (R00361, EC 1.1.5.4). Catalysed by malate dehydrogenase (quinone): NLJ00_13510.

## Reaction sequence 3
(1) 5-Phospho-alpha-D-ribose 1-diphosphate + L-Glutamine <=> 5-Phosphoribosylamine. 5-Phosphoribosylamine + Diphosphate + L-Glutamate <=> L-Glutamine + 5-Phospho-alpha-D-ribose 1-diphosphate + H2O (R01072, EC 2.4.2.14). Catalysed by amidophosphoribosyltransferase: NLJ00_06105.
(2) 5-Phosphoribosylamine <=> 5'-Phosphoribosylglycinamide. ATP + 5-Phosphoribosylamine + Glycine <=> ADP + Orthophosphate + 5'-Phosphoribosylglycinamide (R04144, EC 6.3.4.13). Catalysed by phosphoribosylamine---glycine ligase: purD (NLJ00_05585).
(3) 5'-Phosphoribosylglycinamide <=> 5'-Phosphoribosyl-N-formylglycinamide. 10-Formyltetrahydrofolate + 5'-Phosphoribosylglycinamide <=> Tetrahydrofolate + 5'-Phosphoribosyl-N-formylglycinamide (R04325, EC 2.1.2.2). Catalysed by phosphoribosylglycinamide formyltransferase 1: purN (NLJ00_06145). Alternatively: Formate + ATP + 5'-Phosphoribosylglycinamide <=> ADP + Orthophosphate + 5'-Phosphoribosyl-N-formylglycinamide (R06974, EC 6.3.1.21). Catalysed by phosphoribosylglycinamide formyltransferase 2: purT (NLJ00_09210).
(4) 5'-Phosphoribosyl-N-formylglycinamide <=> 2-(Formamido)-N1-(5'-phosphoribosyl)acetamidine. ATP + 5'-Phosphoribosyl-N-formylglycinamide + L-Glutamine + H2O <=> ADP + Orthophosphate + 2-(Formamido)-N1-(5'-phosphoribosyl)acetamidine + L-Glutamate (R04463, EC 6.3.5.3). Catalysed by phosphoribosylformylglycinamidine synthase: purL (NLJ00_23175).
(5) 2-(Formamido)-N1-(5'-phosphoribosyl)acetamidine <=> Aminoimidazole ribotide. ATP + 2-(Formamido)-N1-(5'-phosphoribosyl)acetamidine <=> ADP + Orthophosphate + Aminoimidazole ribotide (R04208, EC 6.3.3.1). Catalysed by phosphoribosylformylglycinamidine cyclo-ligase: NLJ00_12630.
(6) Aminoimidazole ribotide <=> 5-Carboxyamino-1-(5-phospho-D-ribosyl)imidazole. ATP + Aminoimidazole ribotide + HCO3- <=> ADP + Orthophosphate + 5-Carboxyamino-1-(5-phospho-D-ribosyl)imidazole (R07404, EC 6.3.4.18). Catalysed by 5-(carboxyamino)imidazole ribonucleotide synthase: NLJ00_02375.
(7) 5-Carboxyamino-1-(5-phospho-D-ribosyl)imidazole <=> 1-(5-Phospho-D-ribosyl)-5-amino-4-imidazolecarboxylate (R07405, EC 5.4.99.18). Catalysed by 5-(carboxyamino)imidazole ribonucleotide mutase: purE (NLJ00_02380).
(8) 1-(5-Phospho-D-ribosyl)-5-amino-4-imidazolecarboxylate <=> 1-(5'-Phosphoribosyl)-5-amino-4-(N-succinocarboxamide)-imidazole. ATP + 1-(5-Phospho-D-ribosyl)-5-amino-4-imidazolecarboxylate + L-Aspartate <=> ADP + Orthophosphate + 1-(5'-Phosphoribosyl)-5-amino-4-(N-succinocarboxamide)-imidazole (R04591, EC 6.3.2.6). Catalysed by phosphoribosylaminoimidazole-succinocarboxamide synthase: NLJ00_19290.
(9) 1-(5'-Phosphoribosyl)-5-amino-4-(N-succinocarboxamide)-imidazole <=> 1-(5'-Phosphoribosyl)-5-amino-4-imidazolecarboxamide. 1-(5'-Phosphoribosyl)-5-amino-4-(N-succinocarboxamide)-imidazole <=> Fumarate + 1-(5'-Phosphoribosyl)-5-amino-4-imidazolecarboxamide (R04559, EC 4.3.2.2). Catalysed by adenylosuccinate lyase: purB (NLJ00_24755).
(10) 1-(5'-Phosphoribosyl)-5-amino-4-imidazolecarboxamide <=> 1-(5'-Phosphoribosyl)-5-formamido-4-imidazolecarboxamide. 10-Formyltetrahydrofolate + 1-(5'-Phosphoribosyl)-5-amino-4-imidazolecarboxamide <=> Tetrahydrofolate + 1-(5'-Phosphoribosyl)-5-formamido-4-imidazolecarboxamide (R04560, EC 2.1.2.3). Catalysed by phosphoribosylaminoimidazolecarboxamide formyltransferase / IMP cyclohydrolase: purH (NLJ00_07710).
(11) 1-(5'-Phosphoribosyl)-5-formamido-4-imidazolecarboxamide <=> IMP. IMP + H2O <=> 1-(5'-Phosphoribosyl)-5-formamido-4-imidazolecarboxamide (R01127, EC 3.5.4.10). Catalysed by phosphoribosylaminoimidazolecarboxamide formyltransferase / IMP cyclohydrolase: purH.

## Reaction sequence 4
(1) beta-D-Glucose 6-phosphate <=> D-Glucono-1,5-lactone 6-phosphate. beta-D-Glucose 6-phosphate + NADP+ <=> D-Glucono-1,5-lactone 6-phosphate + NADPH + H+ (R02736, EC 1.1.1.363, 1.1.1.49). Catalysed by glucose-6-phosphate 1-dehydrogenase: zwf (NLJ00_23575). Alternatively: beta-D-Glucose 6-phosphate + NAD+ <=> D-Glucono-1,5-lactone 6-phosphate + NADH + H+ (R10907, EC 1.1.1.363). Catalysed by glucose-6-phosphate 1-dehydrogenase: zwf.
(2) D-Glucono-1,5-lactone 6-phosphate <=> 6-Phospho-D-gluconate. D-Glucono-1,5-lactone 6-phosphate + H2O <=> 6-Phospho-D-gluconate (R02035, EC 3.1.1.31). Catalysed by 6-phosphogluconolactonase: pgl (NLJ00_23580); 6-phosphogluconolactonase: NLJ00_13140.
(3) 6-Phospho-D-gluconate <=> D-Ribulose 5-phosphate. 6-Phospho-D-gluconate + NADP+ <=> D-Ribulose 5-phosphate + CO2 + NADPH + H+ (R01528, EC 1.1.1.44). Catalysed by 6-phosphogluconate dehydrogenase: gndA (NLJ00_23570). Alternatively: 6-Phospho-D-gluconate + NAD+ <=> D-Ribulose 5-phosphate + CO2 + NADH + H+ (R10221, EC 1.1.1.343). Catalysed by 6-phosphogluconate dehydrogenase: gndA.
(4) D-Ribulose 5-phosphate <=> D-Xylulose 5-phosphate (R01529, EC 5.1.3.1). Catalysed by ribulose-phosphate 3-epimerase: rpe (NLJ00_07530).
(5) From the product of step 3: D-Ribulose 5-phosphate <=> D-Ribose 5-phosphate. D-Ribose 5-phosphate <=> D-Ribulose 5-phosphate (R01056, EC 5.3.1.6). Catalysed by ribose 5-phosphate isomerase B: rpiB (NLJ00_05490).
(6) D-Ribose 5-phosphate + D-Xylulose 5-phosphate <=> Sedoheptulose 7-phosphate + D-Glyceraldehyde 3-phosphate. Sedoheptulose 7-phosphate + D-Glyceraldehyde 3-phosphate <=> D-Ribose 5-phosphate + D-Xylulose 5-phosphate (R01641, EC 2.2.1.1). Catalysed by transketolase: NLJ00_00240, NLJ00_00245.
(7) Sedoheptulose 7-phosphate + D-Glyceraldehyde 3-phosphate <=> D-Erythrose 4-phosphate + D-Fructose 6-phosphate (R08575, EC 2.2.1.2). Catalysed by transaldolase: fsa (NLJ00_10930), fsa (NLJ00_22010).
(8) D-Erythrose 4-phosphate + D-Xylulose 5-phosphate <=> D-Fructose 6-phosphate + D-Glyceraldehyde 3-phosphate. D-Fructose 6-phosphate + D-Glyceraldehyde 3-phosphate <=> D-Erythrose 4-phosphate + D-Xylulose 5-phosphate (R01067, EC 2.2.1.1). Catalysed by transketolase: NLJ00_00240, NLJ00_00245.
(9) D-Fructose 6-phosphate <=> alpha-D-Glucose 6-phosphate. alpha-D-Glucose 6-phosphate <=> D-Fructose 6-phosphate (R13199, EC 5.3.1.9). Catalysed by glucose-6-phosphate isomerase: pgi (NLJ00_04075).
(10) alpha-D-Glucose 6-phosphate <=> beta-D-Glucose 6-phosphate (R02739, EC 5.3.1.9). Catalysed by glucose-6-phosphate isomerase: pgi.

## Reaction sequence 5
(1) Pyruvate <=> (S)-2-Acetolactate. (S)-2-Acetolactate + CO2 <=> 2 Pyruvate (R00226, EC 2.2.1.6). Catalysed by acetolactate synthase I/II/III large subunit: ilvB (NLJ00_18390); acetolactate synthase I/III small subunit: ilvN (NLJ00_17190), ilvN (NLJ00_18395).
(2) (S)-2-Acetolactate <=> 3-Hydroxy-3-methyl-2-oxobutanoic acid (R05071, EC 1.1.1.86). Catalysed by ketol-acid reductoisomerase: ilvC (NLJ00_18400).
(3) 3-Hydroxy-3-methyl-2-oxobutanoic acid => (R)-2,3-Dihydroxy-3-methylbutanoate. (R)-2,3-Dihydroxy-3-methylbutanoate + NADP+ <=> 3-Hydroxy-3-methyl-2-oxobutanoic acid + NADPH + H+ (R04440, EC 1.1.1.86). Catalysed by ketol-acid reductoisomerase: ilvC.
* Alternative to steps 2-3: (S)-2-Acetolactate => (R)-2,3-Dihydroxy-3-methylbutanoate. (R)-2,3-Dihydroxy-3-methylbutanoate + NADP+ <=> (S)-2-Acetolactate + NADPH + H+ (R04439, EC 1.1.1.86). Catalysed by ketol-acid reductoisomerase: ilvC.
(4) (R)-2,3-Dihydroxy-3-methylbutanoate <=> 3-Methyl-2-oxobutanoic acid. (R)-2,3-Dihydroxy-3-methylbutanoate <=> 3-Methyl-2-oxobutanoic acid + H2O (R04441, EC 4.2.1.9). Catalysed by dihydroxy-acid dehydratase: ilvD (NLJ00_18385).
(5) 3-Methyl-2-oxobutanoic acid <=> L-Valine. L-Valine + 2-Oxoglutarate <=> 3-Methyl-2-oxobutanoic acid + L-Glutamate (R01214, EC 2.6.1.42). Catalysed by branched-chain amino acid aminotransferase: NLJ00_00755, NLJ00_23410.
(6) New starting compound: 2-Oxobutanoate <=> (S)-2-Aceto-2-hydroxybutanoate. Pyruvate + 2-Oxobutanoate <=> (S)-2-Aceto-2-hydroxybutanoate + CO2 (R08648, EC 2.2.1.6). Catalysed by acetolactate synthase I/II/III large subunit: ilvB; acetolactate synthase I/III small subunit: ilvN.
(7) (S)-2-Aceto-2-hydroxybutanoate <=> (R)-3-Hydroxy-3-methyl-2-oxopentanoate (R05069, EC 1.1.1.86). Catalysed by ketol-acid reductoisomerase: ilvC.
(8) (R)-3-Hydroxy-3-methyl-2-oxopentanoate => (R)-2,3-Dihydroxy-3-methylpentanoate. (R)-2,3-Dihydroxy-3-methylpentanoate + NADP+ <=> (R)-3-Hydroxy-3-methyl-2-oxopentanoate + NADPH + H+ (R05068, EC 1.1.1.86). Catalysed by ketol-acid reductoisomerase: ilvC.
(9) (R)-2,3-Dihydroxy-3-methylpentanoate <=> (S)-3-Methyl-2-oxopentanoic acid. (R)-2,3-Dihydroxy-3-methylpentanoate <=> (S)-3-Methyl-2-oxopentanoic acid + H2O (R05070, EC 4.2.1.9). Catalysed by dihydroxy-acid dehydratase: ilvD.
(10) (S)-3-Methyl-2-oxopentanoic acid <=> L-Isoleucine. L-Isoleucine + 2-Oxoglutarate <=> (S)-3-Methyl-2-oxopentanoic acid + L-Glutamate (R02199, EC 2.6.1.42). Catalysed by branched-chain amino acid aminotransferase: NLJ00_00755, NLJ00_23410.

## Reaction sequence 6
(1) L-Glutamate <=> L-Glutamyl-tRNA(Glu). tRNA(Glu) + L-Glutamate + ATP <=> L-Glutamyl-tRNA(Glu) + Diphosphate + AMP (R05578, EC 6.1.1.17). Catalysed by glutamyl-tRNA synthetase: gltX (NLJ00_05420).
(2) L-Glutamyl-tRNA(Glu) <=> (S)-4-Amino-5-oxopentanoate. L-Glutamyl-tRNA(Glu) + NADPH + H+ <=> (S)-4-Amino-5-oxopentanoate + tRNA(Glu) + NADP+ (R04109, EC 1.2.1.70). Catalysed by glutamyl-tRNA reductase: hemA (NLJ00_05070), hemA (NLJ00_17460).
(3) (S)-4-Amino-5-oxopentanoate <=> 5-Aminolevulinate. 5-Aminolevulinate <=> (S)-4-Amino-5-oxopentanoate (R02272, EC 5.4.3.8). Catalysed by glutamate-1-semialdehyde 2,1-aminomutase: hemL (NLJ00_10395).
(4) 5-Aminolevulinate <=> Porphobilinogen. 2 5-Aminolevulinate <=> Porphobilinogen + 2 H2O (R00036, EC 4.2.1.24). Catalysed by porphobilinogen synthase: hemB (NLJ00_05130).
(5) Porphobilinogen <=> Hydroxymethylbilane. 4 Porphobilinogen + H2O <=> Hydroxymethylbilane + 4 Ammonia (R00084, EC 2.5.1.61). Catalysed by hydroxymethylbilane synthase: hemC (NLJ00_05080).
(6) Hydroxymethylbilane <=> Uroporphyrinogen III. Hydroxymethylbilane <=> Uroporphyrinogen III + H2O (R03165, EC 4.2.1.75). Catalysed by uroporphyrinogen-III synthase: NLJ00_03200, NLJ00_05085.
(7) Uroporphyrinogen III <=> Coproporphyrinogen III. Uroporphyrinogen III <=> Coproporphyrinogen III + 4 CO2 (R03197, EC 4.1.1.37). Catalysed by uroporphyrinogen decarboxylase: hemE (NLJ00_05090).
(8) Coproporphyrinogen III <=> Protoporphyrinogen IX. Coproporphyrinogen III + Oxygen <=> Protoporphyrinogen IX + 2 CO2 + 2 H2O (R03220, EC 1.3.3.3). Catalysed by coproporphyrinogen III oxidase: hemF (NLJ00_05115). Alternatively: Coproporphyrinogen III + 2 S-Adenosyl-L-methionine <=> Protoporphyrinogen IX + 2 CO2 + 2 L-Methionine + 2 5'-Deoxyadenosine (R06895, EC 1.3.98.3). Catalysed by oxygen-independent coproporphyrinogen III oxidase: hemN (NLJ00_13585).
(9) Protoporphyrinogen IX <=> Protoporphyrin. Protoporphyrinogen IX + 3 Acceptor <=> Protoporphyrin + 3 Reduced acceptor (R12605, EC 1.3.99.-). Catalysed by protoporphyrinogen IX oxidase: NLJ00_05055.
(10) Protoporphyrin <=> Heme. Protoporphyrin + Fe2+ <=> Heme + 2 H+ (R00310, EC 4.98.1.1). Catalysed by protoporphyrin/coproporphyrin ferrochelatase: hemH (NLJ00_05060).

## Reaction sequence 7
(1) 5-Phospho-alpha-D-ribose 1-diphosphate <=> 1-(5-Phospho-D-ribosyl)-ATP. 1-(5-Phospho-D-ribosyl)-ATP + Diphosphate <=> ATP + 5-Phospho-alpha-D-ribose 1-diphosphate (R01071, EC 2.4.2.17). Catalysed by ATP phosphoribosyltransferase: hisG (NLJ00_18305).
(2) 1-(5-Phospho-D-ribosyl)-ATP <=> Phosphoribosyl-AMP. 1-(5-Phospho-D-ribosyl)-ATP + H2O <=> Phosphoribosyl-AMP + Diphosphate (R04035, EC 3.6.1.31). Catalysed by phosphoribosyl-AMP cyclohydrolase / phosphoribosyl-ATP pyrophosphohydrolase: hisIE (NLJ00_18350).
(3) Phosphoribosyl-AMP <=> 5-(5-Phospho-D-ribosylaminoformimino)-1-(5-phosphoribosyl)-imidazole-4-carboxamide. Phosphoribosyl-AMP + H2O <=> 5-(5-Phospho-D-ribosylaminoformimino)-1-(5-phosphoribosyl)-imidazole-4-carboxamide (R04037, EC 3.5.4.19). Catalysed by phosphoribosyl-AMP cyclohydrolase / phosphoribosyl-ATP pyrophosphohydrolase: hisIE.
(4) 5-(5-Phospho-D-ribosylaminoformimino)-1-(5-phosphoribosyl)-imidazole-4-carboxamide <=> N-(5'-Phospho-D-1'-ribulosylformimino)-5-amino-1-(5''-phospho-D-ribosyl)-4-imidazolecarboxamide (R04640, EC 5.3.1.16). Catalysed by phosphoribosylformimino-5-aminoimidazole carboxamide ribotide isomerase: hisA (NLJ00_18335).
(5) N-(5'-Phospho-D-1'-ribulosylformimino)-5-amino-1-(5''-phospho-D-ribosyl)-4-imidazolecarboxamide <=> D-erythro-1-(Imidazol-4-yl)glycerol 3-phosphate. N-(5'-Phospho-D-1'-ribulosylformimino)-5-amino-1-(5''-phospho-D-ribosyl)-4-imidazolecarboxamide + L-Glutamine <=> D-erythro-1-(Imidazol-4-yl)glycerol 3-phosphate + 1-(5'-Phosphoribosyl)-5-amino-4-imidazolecarboxamide + L-Glutamate (R04558, EC 4.3.2.10). Catalysed by imidazole glycerol-phosphate synthase subunit HisF: hisF (NLJ00_18340); imidazole glycerol-phosphate synthase subunit HisH: hisH (NLJ00_18330).
(6) D-erythro-1-(Imidazol-4-yl)glycerol 3-phosphate <=> 3-(Imidazol-4-yl)-2-oxopropyl phosphate. D-erythro-1-(Imidazol-4-yl)glycerol 3-phosphate <=> 3-(Imidazol-4-yl)-2-oxopropyl phosphate + H2O (R03457, EC 4.2.1.19). Catalysed by imidazoleglycerol-phosphate dehydratase / histidinol-phosphatase: hisB (NLJ00_18320).
(7) 3-(Imidazol-4-yl)-2-oxopropyl phosphate <=> L-Histidinol phosphate. L-Histidinol phosphate + 2-Oxoglutarate <=> 3-(Imidazol-4-yl)-2-oxopropyl phosphate + L-Glutamate (R03243, EC 2.6.1.9). Catalysed by histidinol-phosphate aminotransferase: NLJ00_01390, hisC (NLJ00_18315).
(8) L-Histidinol phosphate <=> L-Histidinol. L-Histidinol phosphate + H2O <=> L-Histidinol + Orthophosphate (R03013, EC 3.1.3.15). Catalysed by imidazoleglycerol-phosphate dehydratase / histidinol-phosphatase: hisB.
(9) L-Histidinol <=> L-Histidinal. L-Histidinol + NAD+ <=> L-Histidinal + NADH + H+ (R03012, EC 1.1.1.23). Catalysed by histidinol dehydrogenase: hisD (NLJ00_18310).
(10) L-Histidinal <=> L-Histidine. L-Histidinal + H2O + NAD+ <=> L-Histidine + NADH + H+ (R01163, EC 1.1.1.23). Catalysed by histidinol dehydrogenase: hisD.

## Reaction sequence 8
(1) L-Aspartate <=> 4-Phospho-L-aspartate. ATP + L-Aspartate <=> ADP + 4-Phospho-L-aspartate (R00480, EC 2.7.2.4). Catalysed by aspartate kinase: NLJ00_03070; bifunctional aspartokinase / homoserine dehydrogenase 1: NLJ00_07885, thrA (NLJ00_07900), thrA (NLJ00_13765).
(2) 4-Phospho-L-aspartate <=> L-Aspartate 4-semialdehyde. L-Aspartate 4-semialdehyde + Orthophosphate + NADP+ <=> 4-Phospho-L-aspartate + NADPH + H+ (R02291, EC 1.2.1.11). Catalysed by aspartate-semialdehyde dehydrogenase: NLJ00_06960.
(3) L-Aspartate 4-semialdehyde <=> (2S,4S)-4-Hydroxy-2,3,4,5-tetrahydrodipicolinate. L-Aspartate 4-semialdehyde + Pyruvate <=> (2S,4S)-4-Hydroxy-2,3,4,5-tetrahydrodipicolinate + H2O (R10147, EC 4.3.3.7). Catalysed by 4-hydroxy-tetrahydrodipicolinate synthase: dapA (NLJ00_15590).
(4) (2S,4S)-4-Hydroxy-2,3,4,5-tetrahydrodipicolinate <=> 2,3,4,5-Tetrahydrodipicolinate. 2,3,4,5-Tetrahydrodipicolinate + NAD+ + H2O <=> (2S,4S)-4-Hydroxy-2,3,4,5-tetrahydrodipicolinate + NADH + H+ (R04198, EC 1.17.1.8). Catalysed by 4-hydroxy-tetrahydrodipicolinate reductase: dapB (NLJ00_01320). Alternatively: 2,3,4,5-Tetrahydrodipicolinate + NADP+ + H2O <=> (2S,4S)-4-Hydroxy-2,3,4,5-tetrahydrodipicolinate + NADPH + H+ (R04199, EC 1.17.1.8). Catalysed by 4-hydroxy-tetrahydrodipicolinate reductase: dapB.
(5) 2,3,4,5-Tetrahydrodipicolinate <=> LL-2,6-Diaminoheptanedioate. LL-2,6-Diaminoheptanedioate + 2-Oxoglutarate <=> 2,3,4,5-Tetrahydrodipicolinate + L-Glutamate + H2O (R07613, EC 2.6.1.83). Catalysed by LL-diaminopimelate aminotransferase: NLJ00_02980.
(6) LL-2,6-Diaminoheptanedioate <=> meso-2,6-Diaminoheptanedioate (R02735, EC 5.1.1.7). Catalysed by diaminopimelate epimerase: dapF (NLJ00_00080).
(7) meso-2,6-Diaminoheptanedioate <=> L-Lysine. meso-2,6-Diaminoheptanedioate <=> L-Lysine + CO2 (R00451, EC 4.1.1.20). Catalysed by diaminopimelate decarboxylase: lysA (NLJ00_11705).

This pathway is Metabolic pathways - Flavobacterium panici.
KEGG pathway fpb01100
Class: Pathway map
